allOutput (diCenzo-GC/S_meliloti_pSymA_swapping): Transport (part 1 of 3)
Organism: an organism or community that the file does not name
227 reactions and 441 genes.
The model file names no subsystems; reactions are grouped by the subsystem or pathway that their identifiers have in BiGG, VMH, KEGG or MetaCyc, so a group may be only a fragment of its pathway.

- L-Glutamate [extracellular space] + H2O [cytosol] + ATP [cytosol] => H+ [cytosol] + Phosphate [cytosol] + ADP [cytosol] + L-Glutamate [cytosol]. L-Glutamate-ABC transport (EC 3.6.3.21), encoded by Annotated_BL225C.CDS.8247 and Annotated_BL225C.CDS.8249 and Annotated_BL225C.CDS.8250 and Annotated_BL225C.CDS.8248.
- H2O [cytosol] + ATP [cytosol] + L-Aspartate [extracellular space] => H+ [cytosol] + Phosphate [cytosol] + ADP [cytosol] + L-Aspartate [cytosol]. L-Aspartate-ABC transport (EC 3.6.3.21), encoded by Annotated_BL225C.CDS.8247 and Annotated_BL225C.CDS.8249 and Annotated_BL225C.CDS.8250 and Annotated_BL225C.CDS.8248. Closed in the default model.
- 2 H+ [extracellular space] + L-Aspartate [extracellular space] <=> 2 H+ [cytosol] + L-Aspartate [cytosol]. L-aspartate transport inout via proton symport (2 H), encoded by Annotated_BL225C.CDS.13418.
- H2O [cytosol] + ATP [cytosol] + L-Leucine [extracellular space] => H+ [cytosol] + Phosphate [cytosol] + ADP [cytosol] + L-Leucine [cytosol]. L-Leucine-ABC transport (EC 3.6.3.22), encoded by Annotated_BL225C.CDS.7681 or Annotated_BL225C.CDS.9437 or (Annotated_BL225C.CDS.13464 or Annotated_BL225C.CDS.9441 or Annotated_BL225C.CDS.9939) or (Annotated_BL225C.CDS.9545 or Annotated_BL225C.CDS.13466 or Annotated_BL225C.CDS.9439 or Annotated_BL225C.CDS.9937) or (Annotated_BL225C.CDS.9440 or Annotated_BL225C.CDS.3026 or Annotated_BL225C.CDS.9544) or (Annotated_BL225C.CDS.13463 or Annotated_BL225C.CDS.9546 or Annotated_BL225C.CDS.7933 or Annotated_BL225C.CDS.9442).
- Ferrichrome [extracellular space] + H2O [cytosol] + ATP [cytosol] => H+ [cytosol] + Phosphate [cytosol] + ADP [cytosol] + Ferrichrome [cytosol]. Ferrichrome ABC transport, encoded by Annotated_BL225C.CDS.10101 and Annotated_BL225C.CDS.10102 and Annotated_BL225C.CDS.10103.
- H2O [cytosol] + ATP [cytosol] + Amylotriose [extracellular space] => H+ [cytosol] + Phosphate [cytosol] + ADP [cytosol] + Amylotriose [cytosol]. Maltotriose transport via ABC system (EC 3.6.3.18), encoded by (Annotated_BL225C.CDS.12703 or Annotated_BL225C.CDS.13646 or Annotated_BL225C.CDS.13061 or Annotated_BL225C.CDS.13568) and (Annotated_BL225C.CDS.12704 or Annotated_BL225C.CDS.13644 or Annotated_BL225C.CDS.12361 or Annotated_BL225C.CDS.13062) and (Annotated_BL225C.CDS.12668 or Annotated_BL225C.CDS.13566 or Annotated_BL225C.CDS.13218 or Annotated_BL225C.CDS.13059 or Annotated_BL225C.CDS.12572 or Annotated_BL225C.CDS.9473 or Annotated_BL225C.CDS.12701 or Annotated_BL225C.CDS.13645) and (Annotated_BL225C.CDS.11358 or Annotated_BL225C.CDS.9472 or Annotated_BL225C.CDS.12702 or Annotated_BL225C.CDS.13647 or Annotated_BL225C.CDS.13060 or Annotated_BL225C.CDS.13569).
- Stachydrine [extracellular space] + H2O [cytosol] + ATP [cytosol] => H+ [cytosol] + Phosphate [cytosol] + ADP [cytosol] + Stachydrine [cytosol]. proline betaine transport in via ABC system, encoded by (Annotated_BL225C.CDS.9663 and Annotated_BL225C.CDS.9664 and Annotated_BL225C.CDS.9665) or (Annotated_BL225C.CDS.9210 and Annotated_BL225C.CDS.9211 and Annotated_BL225C.CDS.9212 and Annotated_BL225C.CDS.9213).
- Stachydrine [extracellular space] + 2 Na+ [extracellular space] <=> 2 Na+ [cytosol] + Stachydrine [cytosol]. proline betaine transport with Na+ symport, encoded by Annotated_BL225C.CDS.13054.
- H+ [extracellular space] + L-Proline [extracellular space] <=> H+ [cytosol] + L-Proline [cytosol]. L-proline transport in via proton symport, encoded by Annotated_BL225C.CDS.11737.
- L-Proline [extracellular space] <=> L-Proline [cytosol]. EX_pro_L_e, encoded by Annotated_BL225C.CDS.11737.
- H2O [cytosol] + ATP [cytosol] + Choline [extracellular space] => H+ [cytosol] + Phosphate [cytosol] + ADP [cytosol] + Choline [cytosol]. choline transport via ABC system (periplasm), encoded by Annotated_BL225C.CDS.9356 and Annotated_BL225C.CDS.9357 and Annotated_BL225C.CDS.9358.
- H+ [extracellular space] + Choline [extracellular space] <=> H+ [cytosol] + Choline [cytosol]. choline transport via proton symport, encoded by Annotated_BL225C.CDS.13054.
- Galactose [extracellular space] + H2O [cytosol] + ATP [cytosol] => H+ [cytosol] + Phosphate [cytosol] + ADP [cytosol] + Galactose [cytosol]. D-galactose ABC transport, encoded by (Annotated_BL225C.CDS.12214 and Annotated_BL225C.CDS.12213 and Annotated_BL225C.CDS.12212) or unknown gene.
- L-Glutamine [extracellular space] + H2O [cytosol] + ATP [cytosol] => H+ [cytosol] + Phosphate [cytosol] + ADP [cytosol] + L-Glutamine [cytosol]. L-glutamine ABC transport (EC 3.6.3.21, 7.4.2.1), encoded by Annotated_BL225C.CDS.8250 and Annotated_BL225C.CDS.8249 and Annotated_BL225C.CDS.8248 and Annotated_BL225C.CDS.8247.
- H+ [extracellular space] + K+ [extracellular space] <=> K+ [cytosol] + H+ [cytosol]. potassium transport in via proton symport (periplasm) (EC 2.A.37.-.-), encoded by (Annotated_BL225C.CDS.8512 and Annotated_BL225C.CDS.5391 and Annotated_BL225C.CDS.8232) or Annotated_BL225C.CDS.7589 or Annotated_BL225C.CDS.12189.
- D-Mannose [extracellular space] + Phosphoenolpyruvate [cytosol] <=> Pyruvate [cytosol] + D-mannose-6-phosphate [cytosol]. D-mannose transport via PEP:Pyr PTS (periplasm), encoded by Annotated_BL225C.CDS.10283.
- L-Methionine [extracellular space] <=> L-Methionine [cytosol]. L-methionine transport via diffusion (extracellular to periplasm), no gene assigned.
- D-Malate [extracellular space] + 2 H+ [extracellular space] <=> 2 H+ [cytosol] + D-Malate [cytosol]. D-malate transport via proton symport (2 H) (periplasm), encoded by Annotated_BL225C.CDS.13418.
- L-Asparagine [extracellular space] + H2O [cytosol] + ATP [cytosol] => H+ [cytosol] + Phosphate [cytosol] + ADP [cytosol] + L-Asparagine [cytosol]. L-asparagine ABC transport (EC 3.6.3.21), encoded by Annotated_BL225C.CDS.10985 and Annotated_BL225C.CDS.10986 and Annotated_BL225C.CDS.10987 and Annotated_BL225C.CDS.10988 and Annotated_BL225C.CDS.10989.
- L-Alanine [extracellular space] + H2O [cytosol] + ATP [cytosol] => H+ [cytosol] + Phosphate [cytosol] + ADP [cytosol] + L-Alanine [cytosol]. L-alanine ABC transport (EC 3.6.3.22), encoded by Annotated_BL225C.CDS.8250 and Annotated_BL225C.CDS.8249 and Annotated_BL225C.CDS.8248 and Annotated_BL225C.CDS.8247.
- Methane [extracellular space] <=> Methane [cytosol]. Methane transport via diffusion, no gene assigned.
- Glycine [extracellular space] + Na+ [extracellular space] <=> Na+ [cytosol] + Glycine [cytosol]. glycine reversible transport via sodium symport, encoded by Annotated_BL225C.CDS.8878.
- TRHL [extracellular space] + H2O [cytosol] + ATP [cytosol] => H+ [cytosol] + Phosphate [cytosol] + ADP [cytosol] + TRHL [cytosol]. D-trehalose ABC transport (EC 3.6.3.18), encoded by (Annotated_BL225C.CDS.13062 and Annotated_BL225C.CDS.13061 and Annotated_BL225C.CDS.13060 and Annotated_BL225C.CDS.13059) or (Annotated_BL225C.CDS.7447 and Annotated_BL225C.CDS.7448 and Annotated_BL225C.CDS.7449 and Annotated_BL225C.CDS.7451).
- L-Serine [extracellular space] + H2O [cytosol] + ATP [cytosol] => H+ [cytosol] + Phosphate [cytosol] + ADP [cytosol] + L-Serine [cytosol]. L-serine ABC transport (EC 3.6.3.21), encoded by Annotated_BL225C.CDS.8250 and Annotated_BL225C.CDS.8249 and Annotated_BL225C.CDS.8248 and Annotated_BL225C.CDS.8247.
- 4-Hydroxy-benzylalcohol [cytosol] => 4-Hydroxy-benzylalcohol [extracellular space]. transport of 4-hydroxybenzyl alcohol [extraorganism-cytosol](passive), no gene assigned.
- Malonate [extracellular space] + 2 H+ [extracellular space] <=> 2 H+ [cytosol] + Malonate [cytosol]. Malonate transport via proton symport, encoded by Annotated_BL225C.CDS.11017 and Annotated_BL225C.CDS.11019 and Annotated_BL225C.CDS.11020.
- 5-Methylthioadenosine [cytosol] => 5-Methylthioadenosine [extracellular space]. 5mta transport irreversible, extracellular, encoded by unknown gene.
- L-Inositol [extracellular space] + H2O [cytosol] + ATP [cytosol] => H+ [cytosol] + Phosphate [cytosol] + ADP [cytosol] + L-Inositol [cytosol]. M-inositol ABC transport, encoded by Annotated_BL225C.CDS.13516 and Annotated_BL225C.CDS.13515 and Annotated_BL225C.CDS.13514.
- Pyruvate [extracellular space] + H2O [cytosol] + ATP [cytosol] => H+ [cytosol] + Phosphate [cytosol] + ADP [cytosol] + Pyruvate [cytosol]. Pyruvate ABC transport, encoded by (Annotated_BL225C.CDS.12468 and Annotated_BL225C.CDS.5772 and Annotated_BL225C.CDS.12466) or (Annotated_BL225C.CDS.10263 and Annotated_BL225C.CDS.10262 and Annotated_BL225C.CDS.10261).
- Acetate [extracellular space] => Acetate [cytosol]. Acetic Acid transport via diffusion, no gene assigned.
- Formate [extracellular space] => Formate [cytosol]. Formic Acid transport via diffusion, no gene assigned.
- Ubiquinone-8 [cytosol] + 3 H+ [cytosol] + Formate [cytosol] => 2 H+ [extracellular space] + CO2 [cytosol] + Ubiquinol-8 [cytosol]. formate dehydrogenase (quinone-8: 2 protons) (EC 1.2.2.1), encoded by Annotated_BL225C.CDS.10927 and Annotated_BL225C.CDS.10928 and Annotated_BL225C.CDS.10929 and Annotated_BL225C.CDS.10930.
- L-Phenylalanine [extracellular space] + H2O [cytosol] + ATP [cytosol] => H+ [cytosol] + Phosphate [cytosol] + ADP [cytosol] + L-Phenylalanine [cytosol]. L-phenylalanine ABC transport, encoded by Annotated_BL225C.CDS.8250 and Annotated_BL225C.CDS.8249 and Annotated_BL225C.CDS.8248 and Annotated_BL225C.CDS.8247.
- L-Tyrosine [extracellular space] + H2O [cytosol] + ATP [cytosol] => H+ [cytosol] + Phosphate [cytosol] + ADP [cytosol] + L-Tyrosine [cytosol]. L-tyrosine ABC transport, encoded by Annotated_BL225C.CDS.8250 and Annotated_BL225C.CDS.8249 and Annotated_BL225C.CDS.8248 and Annotated_BL225C.CDS.8247.
- Sucrose [extracellular space] + H2O [cytosol] + ATP [cytosol] => H+ [cytosol] + Phosphate [cytosol] + Sucrose [cytosol] + ADP [cytosol]. Sucrose ABC transport, encoded by (Annotated_BL225C.CDS.13062 and Annotated_BL225C.CDS.13061 and Annotated_BL225C.CDS.13060 and Annotated_BL225C.CDS.13059) or (Annotated_BL225C.CDS.7447 and Annotated_BL225C.CDS.7448 and Annotated_BL225C.CDS.7449 and Annotated_BL225C.CDS.7451).
- D-Fructose [extracellular space] + H2O [cytosol] + ATP [cytosol] => H+ [cytosol] + Phosphate [cytosol] + D-Fructose [cytosol] + ADP [cytosol]. D-fructose ABC transport, encoded by Annotated_BL225C.CDS.7259 and Annotated_BL225C.CDS.7260 and Annotated_BL225C.CDS.7261.
- L-Cysteine [extracellular space] + H2O [cytosol] + ATP [cytosol] => H+ [cytosol] + Phosphate [cytosol] + ADP [cytosol] + L-Cysteine [cytosol]. L-cysteine ABC transport, encoded by Annotated_BL225C.CDS.8250 and Annotated_BL225C.CDS.8249 and Annotated_BL225C.CDS.8248 and Annotated_BL225C.CDS.8247.
- Glycerol [extracellular space] + H2O [cytosol] + ATP [cytosol] => H+ [cytosol] + Phosphate [cytosol] + ADP [cytosol] + Glycerol [cytosol]. Glycerol ABC transport, encoded by Annotated_BL225C.CDS.9982 and Annotated_BL225C.CDS.9981 and Annotated_BL225C.CDS.9980 and Annotated_BL225C.CDS.9979 and Annotated_BL225C.CDS.9978 and Annotated_BL225C.CDS.9977.
- D-Alanine [extracellular space] + Na+ [extracellular space] => Na+ [cytosol] + D-Alanine [cytosol]. D-alanine:sodium symport, encoded by Annotated_BL225C.CDS.8878.
- N-Acetyl-D-glucosamine [extracellular space] => N-Acetyl-D-glucosamine [cytosol]. N-Acetyl-D-Glucosamine transport via diffusion, no gene assigned.
- Adenine [extracellular space] => Adenine [cytosol]. Adenine transport via diffusion, no gene assigned.
- Acetoacetate [extracellular space] => Acetoacetate [cytosol]. Acetoacetic Acid transport via diffusion, no gene assigned.
- Thymine [extracellular space] => Thymine [cytosol]. Thymine transport via diffusion, no gene assigned.
- Agmatine [extracellular space] + H2O [cytosol] + ATP [cytosol] => H+ [cytosol] + Phosphate [cytosol] + ADP [cytosol] + Agmatine [cytosol]. Agmatine ABC transport, encoded by Annotated_BL225C.CDS.9220 and Annotated_BL225C.CDS.9221 and Annotated_BL225C.CDS.9222 and Annotated_BL225C.CDS.9223.
- Glycogen [extracellular space] => Glycogen [cytosol]. Glycogen transport via diffusion, no gene assigned.
- CELB [extracellular space] + H2O [cytosol] + ATP [cytosol] => H+ [cytosol] + Phosphate [cytosol] + CELB [cytosol] + ADP [cytosol]. D-cellobiose ABC transport, encoded by Annotated_BL225C.CDS.8871 and Annotated_BL225C.CDS.8872 and Annotated_BL225C.CDS.8873 and Annotated_BL225C.CDS.8874.
- L-Lactate [extracellular space] => L-Lactate [cytosol]. L-Lactic Acid transport via diffusion, no gene assigned.
- L-Threonine [extracellular space] + H2O [cytosol] + ATP [cytosol] => H+ [cytosol] + Phosphate [cytosol] + ADP [cytosol] + L-Threonine [cytosol]. L-threonine ABC transport, encoded by Annotated_BL225C.CDS.8250 and Annotated_BL225C.CDS.8249 and Annotated_BL225C.CDS.8248 and Annotated_BL225C.CDS.8247.
- Aminoethanol [extracellular space] => Aminoethanol [cytosol]. 2-Aminoethanol transport via diffusion, no gene assigned.
- Adenosine [extracellular space] => Adenosine [cytosol]. Adenosine transport via diffusion, no gene assigned.
- Thymidine [extracellular space] => Thymidine [cytosol]. Thymidine transport via diffusion, no gene assigned.
- D-Arabinose [extracellular space] + H2O [cytosol] + ATP [cytosol] => H+ [cytosol] + Phosphate [cytosol] + ADP [cytosol] + D-Arabinose [cytosol]. D-arabinose ABC transport, encoded by Annotated_BL225C.CDS.11042 and Annotated_BL225C.CDS.11043 and Annotated_BL225C.CDS.11044 and Annotated_BL225C.CDS.11045.
- D-Glutamate [extracellular space] => D-Glutamate [cytosol]. D-glutamic acid transport via diffusion, no gene assigned.
- Methanamine [extracellular space] => Methanamine [cytosol]. Methylamine transport via diffusion, no gene assigned.
- Protocatechuate [extracellular space] + H2O [cytosol] + ATP [cytosol] => H+ [cytosol] + Phosphate [cytosol] + ADP [cytosol] + Protocatechuate [cytosol]. Protocatechuate ABC transport, encoded by Annotated_BL225C.CDS.13462 and Annotated_BL225C.CDS.13463 and Annotated_BL225C.CDS.13464 and Annotated_BL225C.CDS.13465 and Annotated_BL225C.CDS.13466.
- Guanine [extracellular space] => Guanine [cytosol]. Guanine transport via diffusion, no gene assigned.
- LACT [extracellular space] + H2O [cytosol] + ATP [cytosol] => H+ [cytosol] + Phosphate [cytosol] + ADP [cytosol] + LACT [cytosol]. alpha-D-lactose ABC transport, encoded by Annotated_BL225C.CDS.13375 and Annotated_BL225C.CDS.13374 and Annotated_BL225C.CDS.13373 and Annotated_BL225C.CDS.13371.
- L-Homoserine [extracellular space] + H2O [cytosol] + ATP [cytosol] => H+ [cytosol] + Phosphate [cytosol] + ADP [cytosol] + L-Homoserine [cytosol]. Homoserine ABC transport, encoded by Annotated_BL225C.CDS.7292 and unknown genes.
- Inosine [extracellular space] => Inosine [cytosol]. Inosine transport via diffusion, no gene assigned.
- Uridine [extracellular space] + H2O [cytosol] + ATP [cytosol] => H+ [cytosol] + Phosphate [cytosol] + ADP [cytosol] + Uridine [cytosol]. Uridine ABC transport, encoded by Annotated_BL225C.CDS.9413 and Annotated_BL225C.CDS.9415 and Annotated_BL225C.CDS.9416 and Annotated_BL225C.CDS.9417.
- Citrulline [extracellular space] + H2O [cytosol] + ATP [cytosol] => H+ [cytosol] + Phosphate [cytosol] + ADP [cytosol] + Citrulline [cytosol]. L-citrulline ABC transport, encoded by Annotated_BL225C.CDS.12711 and Annotated_BL225C.CDS.12710 and Annotated_BL225C.CDS.12709 and unknown gene.
- GLUM [extracellular space] + H2O [cytosol] + ATP [cytosol] => H+ [cytosol] + Phosphate [cytosol] + ADP [cytosol] + GLUM [cytosol]. D-glucosamine ABC transport, encoded by (Annotated_BL225C.CDS.12674 and Annotated_BL225C.CDS.12673 and Annotated_BL225C.CDS.12672 and Annotated_BL225C.CDS.12671) or (Annotated_BL225C.CDS.12668 and Annotated_BL225C.CDS.12665 and Annotated_BL225C.CDS.12664 and Annotated_BL225C.CDS.12663) or unknown gene.
- GABA [extracellular space] => GABA [cytosol]. gamma-Amino Butyric Acid transport via diffusion, no gene assigned.
- Urate [extracellular space] => Urate [cytosol]. Urate transport via diffusion, no gene assigned.
- Guanosine [extracellular space] => Guanosine [cytosol]. Guanosine transport via diffusion, no gene assigned.
- Histamine [extracellular space] => Histamine [cytosol]. Histamine transport via diffusion, no gene assigned.
- D-Mannitol [extracellular space] + H2O [cytosol] + ATP [cytosol] => H+ [cytosol] + Phosphate [cytosol] + ADP [cytosol] + D-Mannitol [cytosol]. D-mannitol ABC transport, encoded by Annotated_BL225C.CDS.9982 and Annotated_BL225C.CDS.9981 and Annotated_BL225C.CDS.9980 and Annotated_BL225C.CDS.9979 and Annotated_BL225C.CDS.9978 and Annotated_BL225C.CDS.9977.
- D-Aspartate [extracellular space] => D-Aspartate [cytosol]. D-aspartic acid transport via diffusion, no gene assigned.
- 5-Aminopentanoate [extracellular space] => 5-Aminopentanoate [cytosol]. 5-Aminovaleric acid transport via diffusion, no gene assigned.
- Cytidine [extracellular space] => Cytidine [cytosol]. Cytidine transport via diffusion, no gene assigned.
- Tyramine [extracellular space] => Tyramine [cytosol]. Tyramine transport via diffusion, no gene assigned.
- Formamide [extracellular space] => Formamide [cytosol]. Formamide transport via diffusion, no gene assigned.
- Melitose [extracellular space] + H2O [cytosol] + ATP [cytosol] => H+ [cytosol] + Phosphate [cytosol] + ADP [cytosol] + Melitose [cytosol]. D-raffinose ABC transport, encoded by Annotated_BL225C.CDS.13384 and Annotated_BL225C.CDS.13383 and Annotated_BL225C.CDS.13382 and Annotated_BL225C.CDS.13381.
- Phycite [extracellular space] + H2O [cytosol] + ATP [cytosol] => H+ [cytosol] + Phosphate [cytosol] + ADP [cytosol] + Phycite [cytosol]. I-erythritol ABC transport, encoded by Annotated_BL225C.CDS.9192 and Annotated_BL225C.CDS.9193 and Annotated_BL225C.CDS.9194 and Annotated_BL225C.CDS.9195 and Annotated_BL225C.CDS.9196.
- N-Acetyl-D-mannosamine [extracellular space] => N-Acetyl-D-mannosamine [cytosol]. N-Acetyl-D-mannosamine transport via diffusion, no gene assigned.
- D-Lysine [extracellular space] => D-Lysine [cytosol]. D-lysine transport via diffusion, no gene assigned.
- Sorbitol [extracellular space] + H2O [cytosol] + ATP [cytosol] => H+ [cytosol] + Phosphate [cytosol] + ADP [cytosol] + Sorbitol [cytosol]. D-sorbitol ABC transport, encoded by Annotated_BL225C.CDS.9192 and Annotated_BL225C.CDS.9193 and Annotated_BL225C.CDS.9194 and Annotated_BL225C.CDS.9195 and Annotated_BL225C.CDS.9196.
- D-Tagatose [extracellular space] + H2O [cytosol] + ATP [cytosol] => H+ [cytosol] + Phosphate [cytosol] + ADP [cytosol] + D-Tagatose [cytosol]. D-tagatose ABC transport, encoded by (Annotated_BL225C.CDS.10867 and Annotated_BL225C.CDS.10868 and Annotated_BL225C.CDS.10869 and Annotated_BL225C.CDS.10870) or (Annotated_BL225C.CDS.13682 and Annotated_BL225C.CDS.13681 and Annotated_BL225C.CDS.13680) or (Annotated_BL225C.CDS.12445 and Annotated_BL225C.CDS.12444 and Annotated_BL225C.CDS.12443).
- Ethylamine [extracellular space] => Ethylamine [cytosol]. Ethylamine transport via diffusion, no gene assigned.
- Gynesine [extracellular space] + H2O [cytosol] + ATP [cytosol] => H+ [cytosol] + Phosphate [cytosol] + ADP [cytosol] + Gynesine [cytosol]. Trigonelline ABC transport, encoded by Annotated_BL225C.CDS.11516 and Annotated_BL225C.CDS.11517 and Annotated_BL225C.CDS.11518 and Annotated_BL225C.CDS.11519.
- L-Fucose [extracellular space] + H2O [cytosol] + ATP [cytosol] => H+ [cytosol] + Phosphate [cytosol] + ADP [cytosol] + L-Fucose [cytosol]. L-fucose ABC transport, encoded by (Annotated_BL225C.CDS.10261 and Annotated_BL225C.CDS.10262 and Annotated_BL225C.CDS.10263) or (Annotated_BL225C.CDS.12704 and Annotated_BL225C.CDS.12703 and Annotated_BL225C.CDS.12702 and Annotated_BL225C.CDS.12701) or (Annotated_BL225C.CDS.12949 and Annotated_BL225C.CDS.12948 and Annotated_BL225C.CDS.12947) or (Annotated_BL225C.CDS.11042 and Annotated_BL225C.CDS.11043 and Annotated_BL225C.CDS.11044 and Annotated_BL225C.CDS.11045).
- (R)-3-Hydroxybutanoate [extracellular space] => (R)-3-Hydroxybutanoate [cytosol]. (R)-3-hydroxybutyric acid transport via diffusion, no gene assigned.
- N-Acetyl-D-chondrosamine [extracellular space] => N-Acetyl-D-chondrosamine [cytosol]. N-Acetyl-D-Galactosamine transport via diffusion, no gene assigned.
- trans-4-Hydroxy-L-proline [extracellular space] + H2O [cytosol] + ATP [cytosol] => H+ [cytosol] + Phosphate [cytosol] + ADP [cytosol] + trans-4-Hydroxy-L-proline [cytosol]. trans-4-hydroxy-L-proline ABC transport, encoded by Annotated_BL225C.CDS.13118 and Annotated_BL225C.CDS.13117 and Annotated_BL225C.CDS.13116 and Annotated_BL225C.CDS.13115.
- Salicin [extracellular space] + H2O [cytosol] + ATP [cytosol] => H+ [cytosol] + Phosphate [cytosol] + Salicin [cytosol] + ADP [cytosol]. Salicin ABC transport, encoded by Annotated_BL225C.CDS.8871 and Annotated_BL225C.CDS.8872 and Annotated_BL225C.CDS.8873 and Annotated_BL225C.CDS.8874.
- Stachyose [extracellular space] => Stachyose [cytosol]. Stachyose transport via diffusion, no gene assigned.
- Dulcose [extracellular space] + H2O [cytosol] + ATP [cytosol] => H+ [cytosol] + Phosphate [cytosol] + ADP [cytosol] + Dulcose [cytosol]. Dulcitol ABC transport, encoded by (Annotated_BL225C.CDS.9402 and Annotated_BL225C.CDS.9401 and Annotated_BL225C.CDS.9400 and Annotated_BL225C.CDS.9399) or (Annotated_BL225C.CDS.12445 and Annotated_BL225C.CDS.12444 and Annotated_BL225C.CDS.12443).
- Palatinose [extracellular space] + H2O [cytosol] + ATP [cytosol] => H+ [cytosol] + Phosphate [cytosol] + ADP [cytosol] + Palatinose [cytosol]. Palatinose ABC transport, encoded by Annotated_BL225C.CDS.13062 and Annotated_BL225C.CDS.13061 and Annotated_BL225C.CDS.13060 and Annotated_BL225C.CDS.13059.
- Xanthosine [extracellular space] => Xanthosine [cytosol]. Xanthosine transport via diffusion, no gene assigned.
- 5-Oxoproline [extracellular space] => 5-Oxoproline [cytosol]. L-Pyroglutamic Acid transport via diffusion, no gene assigned.
- D-Lyxitol [extracellular space] => D-Lyxitol [cytosol]. D-arabitol transport via diffusion, no gene assigned.
- D-Chondrosamine [extracellular space] + H2O [cytosol] + ATP [cytosol] => H+ [cytosol] + Phosphate [cytosol] + ADP [cytosol] + D-Chondrosamine [cytosol]. D-galactosamine ABC transport, encoded by (Annotated_BL225C.CDS.12674 and Annotated_BL225C.CDS.12673 and Annotated_BL225C.CDS.12672 and Annotated_BL225C.CDS.12671) or (Annotated_BL225C.CDS.12668 and Annotated_BL225C.CDS.12665 and Annotated_BL225C.CDS.12664 and Annotated_BL225C.CDS.12663).
- Epsilcapramine [extracellular space] => Epsilcapramine [cytosol]. 6-Aminocaproic acid transport via diffusion, no gene assigned.
- cis-4-Hydroxy-D-proline [extracellular space] + H2O [cytosol] + ATP [cytosol] => H+ [cytosol] + Phosphate [cytosol] + ADP [cytosol] + cis-4-Hydroxy-D-proline [cytosol]. cis-4-hydroxy-D-proline ABC transport, encoded by Annotated_BL225C.CDS.13118 and Annotated_BL225C.CDS.13117 and Annotated_BL225C.CDS.13116 and Annotated_BL225C.CDS.13115.
- D-Mannosamine [extracellular space] => D-Mannosamine [cytosol]. Mannosamine transport via diffusion, no gene assigned.
- Methyl beta-D-galactoside [extracellular space] + H2O [cytosol] + ATP [cytosol] => H+ [cytosol] + Phosphate [cytosol] + ADP [cytosol] + Methyl beta-D-galactoside [cytosol]. Methyl beta-D-galactopyranoside ABC transport, encoded by (Annotated_BL225C.CDS.12345 and Annotated_BL225C.CDS.12344 and Annotated_BL225C.CDS.12343) or (Annotated_BL225C.CDS.13375 and Annotated_BL225C.CDS.13374 and Annotated_BL225C.CDS.13373 and Annotated_BL225C.CDS.13371).
- Phenethylamine [extracellular space] => Phenethylamine [cytosol]. Phenylethylamine transport via diffusion, no gene assigned.
- Melibiose [extracellular space] + H2O [cytosol] + ATP [cytosol] => H+ [cytosol] + Phosphate [cytosol] + ADP [cytosol] + Melibiose [cytosol]. D-melibiose ABC transport, encoded by Annotated_BL225C.CDS.13384 and Annotated_BL225C.CDS.13383 and Annotated_BL225C.CDS.13382 and Annotated_BL225C.CDS.13381.
- Acetamide [extracellular space] => Acetamide [cytosol]. Acetamide transport via diffusion, no gene assigned.
- D-Psicose [extracellular space] + H2O [cytosol] + ATP [cytosol] => H+ [cytosol] + Phosphate [cytosol] + ADP [cytosol] + D-Psicose [cytosol]. Psicose ABC transport, encoded by Annotated_BL225C.CDS.12914 and Annotated_BL225C.CDS.12913 and Annotated_BL225C.CDS.12912 and Annotated_BL225C.CDS.12911.
- Biuret [extracellular space] => Biuret [cytosol]. Biuret transport via diffusion, no gene assigned.
- Lactulose [extracellular space] + H2O [cytosol] + ATP [cytosol] => H+ [cytosol] + Phosphate [cytosol] + ADP [cytosol] + Lactulose [cytosol]. Lactulose ABC transport, encoded by (Annotated_BL225C.CDS.12345 and Annotated_BL225C.CDS.12344 and Annotated_BL225C.CDS.12343) or (Annotated_BL225C.CDS.13375 and Annotated_BL225C.CDS.13374 and Annotated_BL225C.CDS.13373 and Annotated_BL225C.CDS.13371).
- Gentiobiose [extracellular space] + H2O [cytosol] + ATP [cytosol] => H+ [cytosol] + Phosphate [cytosol] + Gentiobiose [cytosol] + ADP [cytosol]. Gentiobiose ABC transport, encoded by Annotated_BL225C.CDS.8871 and Annotated_BL225C.CDS.8872 and Annotated_BL225C.CDS.8873 and Annotated_BL225C.CDS.8874.
- Dextrin [extracellular space] + H2O [cytosol] + ATP [cytosol] => H+ [cytosol] + Phosphate [cytosol] + ADP [cytosol] + Dextrin [cytosol]. Dextrin ABC transport, encoded by Annotated_BL225C.CDS.10200 and Annotated_BL225C.CDS.10201 and Annotated_BL225C.CDS.10202 and Annotated_BL225C.CDS.10203.
- Pectin [extracellular space] => Pectin [cytosol]. Pectin transport via diffusion, no gene assigned.
- b-Methyl-D-Glucoside [extracellular space] => b-Methyl-D-Glucoside [cytosol]. b-Methyl-D-Glucoside transport via diffusion, no gene assigned.
- Laminarin [extracellular space] => Laminarin [cytosol]. Laminarin transport via diffusion, no gene assigned.
- Ribitol [extracellular space] + H2O [cytosol] + ATP [cytosol] => H+ [cytosol] + Phosphate [cytosol] + ADP [cytosol] + Ribitol [cytosol]. Adonitol ABC transport, encoded by Annotated_BL225C.CDS.9192 and Annotated_BL225C.CDS.9193 and Annotated_BL225C.CDS.9194 and Annotated_BL225C.CDS.9195 and Annotated_BL225C.CDS.9196.
- L-Lyxitol [extracellular space] + H2O [cytosol] + ATP [cytosol] => H+ [cytosol] + Phosphate [cytosol] + ADP [cytosol] + L-Lyxitol [cytosol]. L-arabitol ABC transport, encoded by Annotated_BL225C.CDS.9192 and Annotated_BL225C.CDS.9193 and Annotated_BL225C.CDS.9194 and Annotated_BL225C.CDS.9195 and Annotated_BL225C.CDS.9196.